One subsystem of Path2Models BMID000000140340, a genome-scale metabolic model of Apple proliferation phytoplasma: 6 reactions and 5 genes.
The model assigns no subsystems; reactions are grouped by the KEGG pathway of their KEGG reaction, so a group may be only a fragment of its pathway. Arrows are two-way because the pipeline did not curate directions.

1. dihydrolipoylprotein:NAD+ oxidoreductase, EC 1.8.1.4
   H(+) + NADH(2-) + lipoylprotein <-> dihydrolipoylprotein + NAD(+)  (intracellular)
   Genes: ATP_00153

2. S-aminomethyldihydrolipoylprotein:(6S)-tetrahydrofolate aminomethyltransferase (ammonia-forming), EC 2.1.2.10
   NH4(+) + dihydrolipoylprotein + (6R)-5,10-methylenetetrahydrofolate <-> (6S)-5,6,7,8-tetrahydrofolate + S(8)-aminomethyldihydrolipoylprotein  (intracellular)
   Genes: ATP_00142

3. 5,10-Methylenetetrahydrofolate:glycine hydroxymethyltransferase, EC 2.1.2.1
   (6R)-5,10-methylenetetrahydrofolate + H2O + glycine <-> L-serine + (6S)-5,6,7,8-tetrahydrofolate  (intracellular)
   Genes: ATP_00142 or MetaCyc_GC0T_144_MONOMER

4. CDP-diacylglycerol:L-serine 3-phosphatidyltransferase, EC 2.7.8.8
   H(+) + CMP + 3-sn-phosphatidyl-L-serine <-> a CDP-diacylglycerol + L-serine  (intracellular)
   Genes: ATP_00047 or MetaCyc_GC0T_47_MONOMER

5. L-Serine:glyoxylate aminotransferase, EC 2.6.1.45
   L-serine + glyoxylate <-> glycine + 3-hydroxypyruvate  (intracellular)
   Genes: ATP_00142

6. 2-Phospho-D-glycerate 2,3-phosphomutase, EC 5.4.2.1, 5.4.2.4
   3-phospho-D-glycerate <-> 2-phospho-D-glycerate  (intracellular)

Subsystem: Glycine, serine and threonine metabolism